One subsystem of BiGGr 562_33453, a genome-scale metabolic model of Escherichia coli (genome 562.33453): 12 reactions and 14 genes.
The model file names no subsystems; reactions are grouped by the subsystem or pathway that their identifiers have in BiGG, VMH, KEGG or MetaCyc, so a group may be only a fragment of its pathway.

reaction | equation | compartment | EC | gene rule | PMID
glucose 6-phosphate dehydrogenase | D-glucopyranose 6-phosphate(2-) + NADP(3-) <-> 6-O-phosphonato-D-glucono-1,5-lactone(2-) + hydron + NADPH(4-) | cytosol | 1.1.1.363, 1.1.1.49 | JLAILGFM_02003 | -
6-phosphogluconolactonase | 6-O-phosphonato-D-glucono-1,5-lactone(2-) + water -> 6-phosphonatooxy-D-gluconate + hydron | cytosol | 3.1.1.31 | JLAILGFM_03105 | -
6-phosphogluconate dehydratase | 6-phosphonatooxy-D-gluconate -> 2-dehydro-3-deoxy-6-phosphonato-D-gluconate(3-) + water | cytosol | 4.2.1.12 | JLAILGFM_02004 | -
2-dehydro-3-deoxy-phosphogluconate aldolase | 2-dehydro-3-deoxy-6-phosphonato-D-gluconate(3-) -> glyceraldehyde 3-phosphate(2-) + pyruvate | cytosol | 4.1.2.14, 4.1.2.55 | JLAILGFM_02005 | -
transaldolase | glyceraldehyde 3-phosphate(2-) + sedoheptulose 7-phosphate(2-) <-> D-erythrose 4-phosphate(2-) + beta-D-fructofuranose 6-phosphate(2-) | cytosol | 2.2.1.2 | JLAILGFM_03849 or JLAILGFM_01364 | -
Sedoheptulose 1,7-bisphosphate D-glyceraldehyde-3-phosphate-lyase | sedoheptulose 1,7-bisphosphate(4-) <-> glycerone phosphate(2-) + D-erythrose 4-phosphate(2-) | cytosol | 4.1.2, 4.1.2.13 | JLAILGFM_00868 | -
transketolase | D-erythrose 4-phosphate(2-) + D-xylulose 5-phosphate(2-) <-> beta-D-fructofuranose 6-phosphate(2-) + glyceraldehyde 3-phosphate(2-) | cytosol | 2.2.1.1 | JLAILGFM_00853 or JLAILGFM_01363 | -
transketolase | D-ribofuranose 5-phosphate(2-) + D-xylulose 5-phosphate(2-) <-> glyceraldehyde 3-phosphate(2-) + sedoheptulose 7-phosphate(2-) | cytosol | 2.2.1.1 | JLAILGFM_00853 or JLAILGFM_01363 | -
phosphofructokinase (s7p) | ATP(4-) + sedoheptulose 7-phosphate(2-) -> ADP(3-) + hydron + sedoheptulose 1,7-bisphosphate(4-) | cytosol | 2.7.1, 2.7.1.11 | JLAILGFM_04466 | -
phosphogluconate dehydrogenase | 6-phosphonatooxy-D-gluconate + NADP(3-) -> carbon dioxide + NADPH(4-) + D-ribulose 5-phosphate(2-) | cytosol | 1.1.1.351, 1.1.1.44 | JLAILGFM_01763 | -
ribulose 5-phosphate 3-epimerase | D-ribulose 5-phosphate(2-) <-> D-xylulose 5-phosphate(2-) | cytosol | 5.1.3.1 | JLAILGFM_00339 | -
ribose-5-phosphate isomerase | D-ribofuranose 5-phosphate(2-) <-> D-ribulose 5-phosphate(2-) | cytosol | 5.3.1.6 | JLAILGFM_00877 or JLAILGFM_04261 | -

Genes: JLAILGFM_04466, JLAILGFM_02005, JLAILGFM_03105, JLAILGFM_00339, JLAILGFM_03849, JLAILGFM_01364, JLAILGFM_00853, JLAILGFM_01363, JLAILGFM_02004, JLAILGFM_01763, JLAILGFM_02003, JLAILGFM_00868, JLAILGFM_00877, JLAILGFM_04261

Subsystem: Pentose phosphate pathway